Lactobacillus rhamnosus strain 870_LRHA (Tjmoutinho/Lactobacillus): Arginine and proline metabolism
Organism: Lacticaseibacillus rhamnosus
12 reactions and 8 genes.
The model file names no subsystems; reactions are grouped by the subsystem or pathway that their identifiers have in BiGG, VMH, KEGG or MetaCyc, so a group may be only a fragment of its pathway.

1. ATP:L-glutamate 5-phosphotransferase (rxn00179_c), EC 2.7.2.11
   ATP + L-Glutamate <-> ADP + L-Glutamyl 5-phosphate  (cytosol)
   Genes: 47715__SBML_DOTlSBML_DOT__peg_._897

2. L-glutamate-5-semialdehyde:NADP+ 5-oxidoreductase (phosphorylating) (rxn02373_c), EC 1.2.1.41
   NADPH + H+ + L-Glutamyl 5-phosphate -> NADP + Phosphate + L-Glutamate5-semialdehyde  (cytosol)
   Genes: 47715__SBML_DOTlSBML_DOT__peg_._898

3. L-glutamate 5-semialdehyde dehydratase (spontaneous) (rxn02374_c)
   L-Glutamate5-semialdehyde -> H2O + H+ + 1-Pyrroline-5-carboxylate  (cytosol)

4. L-Proline:NADP+ 5-oxidoreductase (rxn00931_c), EC 1.5.1.2
   NADP + L-Proline <-> NADPH + 2 H+ + 1-Pyrroline-5-carboxylate  (cytosol)
   Genes: 47715__SBML_DOTlSBML_DOT__peg_._513

5. L-Proline:NAD+ 5-oxidoreductase (rxn00929_c), EC 1.5.1.2
   NAD + L-Proline <-> NADH + 2 H+ + 1-Pyrroline-5-carboxylate  (cytosol)
   Genes: 47715__SBML_DOTlSBML_DOT__peg_._513

6. L-Ornithine:2-oxo-acid aminotransferase (rxn00467_c), EC 2.6.1.13
   L-Glutamate + L-Glutamate5-semialdehyde -> 2-Oxoglutarate + Ornithine  (cytosol)

7. L-ornithine carboxy-lyase (putrescine-forming) (rxn00470_c), EC 4.1.1.17
   Ornithine + H+ -> CO2 + Putrescine  (cytosol)
   Genes: 47715__SBML_DOTlSBML_DOT__peg_._2939 or 47715__SBML_DOTlSBML_DOT__peg_._2885

8. L-Arginine:4-aminobutanoate amidinotransferase (rxn01461_c), EC 2.1.4.1
   L-Arginine + GABA <-> Ornithine + 4-Guanidinobutanoate  (cytosol)
   Genes: 47715__SBML_DOTlSBML_DOT__peg_._104

9. gamma-glutamyl-gamma aminobutyric acid dehydrogenase (rxn05127_c), EC 1.2.1.-
   H2O + NADP + gamma-glutamyl-gamma-butyraldehyde -> NADPH + 2 H+ + gamma-Glutamyl-GABA  (cytosol)
   Genes: 47715__SBML_DOTlSBML_DOT__peg_._2881

10. 4-Guanidinobutanamide amidohydrolase (rxn02275_c), EC 3.5.1.4
   H2O + 4-Guanidinobutanamide -> NH3 + 4-Guanidinobutanoate  (cytosol)
   Genes: 47715__SBML_DOTlSBML_DOT__peg_._1890

11. 4-aminobutanal:NAD+ 1-oxidoreductase (rxn01851_c), EC 1.2.1.-, 1.2.1.19, 1.2.1.3
   H2O + NAD + 4-Aminobutanal -> NADH + 2 H+ + GABA  (cytosol)
   Genes: 47715__SBML_DOTlSBML_DOT__peg_._2881

12. rxn05126 (rxn05126_c), EC 1.2.1.-
   H2O + NAD + gamma-glutamyl-gamma-butyraldehyde -> NADH + 2 H+ + gamma-Glutamyl-GABA  (cytosol)
   Genes: 47715__SBML_DOTlSBML_DOT__peg_._2881

Genes: 47715__SBML_DOTlSBML_DOT__peg_._897, 47715__SBML_DOTlSBML_DOT__peg_._2939, 47715__SBML_DOTlSBML_DOT__peg_._2885, 47715__SBML_DOTlSBML_DOT__peg_._2881, 47715__SBML_DOTlSBML_DOT__peg_._1890, 47715__SBML_DOTlSBML_DOT__peg_._513, 47715__SBML_DOTlSBML_DOT__peg_._104, 47715__SBML_DOTlSBML_DOT__peg_._898